AGORA2 Enterococcus faecium UAA1007: Folate metabolism
Organism: Enterococcus faecium UAA1007
11 reactions and 14 genes.

- meso-2,6-Diaminoheptanedioate + H2O + NADP+ ⇌ H+ + L-2-Amino-6-oxopimelate + NADPH + Ammonium in the cytosol. Meso-diaminopimelate D-dehydrogenase (EC 1.4.1.16), encoded by 1158545.3.2531.peg.
- ATP + Dihydropteroate + L-glutamate → ADP + 7,8-Dihydrofolate + H+ + phosphate in the cytosol. dihydrofolate synthase (EC 6.3.2.12), encoded by 1158545.3.1846_11_19.peg.
- 7,8-Dihydrofolate + NADP+ ⇌ Folate + NADPH in the cytosol. dihydrofolate reductase (EC 1.5.1.3), encoded by U9M_RS08755 or U9M_RS03540 or U9M_RS12675 or U9M_RS11595.
- 7,8-Dihydrofolate + H+ + NADPH ⇌ NADP+ + 5,6,7,8-Tetrahydrofolate in the cytosol. Dihydrofolate Reductase (EC 1.5.1.3), encoded by 1158545.3.1322_12.peg or 1158545.3.1542_12.peg or 1158545.3.4_12.peg or 1158545.3.724_12.peg.
- ATP + L-glutamate + 5,6,7,8-Tetrahydrofolate → ADP + H+ + phosphate + Tetrahydrofolyl-[Glu](2) in the cytosol. TetrahydrofolateL-glutamate gamma-ligase (ADP-forming) (EC 6.3.2.17), encoded by 1158545.3.1846_11_19.peg.
- ATP + Formate + 5,6,7,8-Tetrahydrofolate → 10-Formyltetrahydrofolate + ADP + phosphate in the cytosol. Formate-Tetrahydrofolate Ligase (EC 6.3.2.17), encoded by U9M_RS10505.
- 10-Formyltetrahydrofolate + ATP + 4 L-glutamate → 10-formyltetrahydrofolate-[Glu](5) + ADP + 3 H2O + H+ + phosphate in the cytosol. Folylpolyglutamate Synthetase (10Fthf) (EC 6.3.2.17), encoded by U9M_RS14170 and U9M_RS14170.
- H2O + 5,10-Methenyltetrahydrofolate ⇌ 10-Formyltetrahydrofolate + H+ in the cytosol. Methenyltetrahydrofolate Cyclohydrolase (EC 3.5.4.9), encoded by U9M_RS10505 or (U9M_RS15970 and U9M_RS15970).
- 5-formyltetrahydrofolate(2-) + ATP → ADP + 5,10-Methenyltetrahydrofolate + phosphate in the cytosol. 5-Formethyltetrahydrofolate Cyclo-Ligase (EC 6.3.3.2), encoded by U9M_RS08780.
- 5,10-Methylenetetrahydrofolate + NADP+ ⇌ 5,10-Methenyltetrahydrofolate + NADPH in the cytosol. Methylenetetrahydrofolate Dehydrogenase (NADP) (EC 1.5.1.5), encoded by U9M_RS15970 and U9M_RS15970.
- 5-Methyltetrahydrofolate + NADP+ ⇌ 2 H+ + 5,10-Methylenetetrahydrofolate + NADPH in the cytosol. methylenetetrahydrofolate reductase NADPH2 (EC 1.5.1.20), no gene assigned.